Methane metabolism in an organism or community that the file does not name
Subsystem of E. lenta ATCC 25559 (complicatedZ/CGP), a genome-scale metabolic model of an organism or community that the file does not name. It holds 3 reactions and 2 genes.
The model file names no subsystems; reactions are grouped by the subsystem or pathway that their identifiers have in BiGG, VMH, KEGG or MetaCyc, so a group may be only a fragment of its pathway.

1. D-Fructose-1,6-bisphosphate 1-phosphohydrolase, EC 3.1.3.11
   H2O + D-fructose-1,6-bisphosphate => Phosphate + D-fructose-6-phosphate  (cytosol)
   Genes: BGFGDJBK_01270

2. D-fructose-1,6-bisphosphate D-glyceraldehyde-3-phosphate-lyase (glycerone-phosphate-forming), EC 4.1.2.13
   D-fructose-1,6-bisphosphate <=> Glycerone-phosphate + Glyceraldehyde3-phosphate  (cytosol)
   Genes: BGFGDJBK_02517

3. S-(hydroxymethyl)glutathione synthase, EC 4.4.1.22
   GSH + Formaldehyde <=> S-(Hydroxymethyl)glutathione  (cytosol)

Genes: BGFGDJBK_01270, BGFGDJBK_02517